Pentose and glucuronate interconversions in an organism or community that the file does not name
Subsystem of NT5001 (franciscozorrilla/melanie_screen_GEMs), a genome-scale metabolic model of an organism or community that the file does not name. It holds 3 reactions and 2 genes.
The model file names no subsystems; reactions are grouped by the subsystem or pathway that their identifiers have in BiGG, VMH, KEGG or MetaCyc, so a group may be only a fragment of its pathway.

- 2 H2O + Alpha-L-Arabinan (3 subunits) => 3 L-Arabinose in the extracellular space. Alpha-N-arabinofuranosidase, encoded by NZ_AP025240_1_1096.
- H+ [extracellular space] + Ribitol [extracellular space] => H+ [cytosol] + Ribitol [cytosol]. Ribitol transport in via proton symporter, no gene assigned.
- NAD+ + Ribitol <=> H+ + NADH + D-Ribulose in the cytosol. Ribitol dehydrogenase (EC 1.1.1.56), encoded by NZ_AP025240_1_871.

Genes: NZ_AP025240_1_1096, NZ_AP025240_1_871